Biosynthesis of nucleotide sugars - Gavia stellata (red-throated loon)
KEGG pathway gste01250
Organism: Gavia stellata (red-throated loon) (Eukaryotes > Animals > Birds > other Neoaves)
The steps and any description are KEGG's general ones. This genome's genes are matched to them by orthology.
Only part of this genome's gene assignments is listed here.
Class: Pathway map

[CMP-Neu5Ac/Neu5Gc biosynthesis, animals, UDP-GlcNAc => CMP-Neu5Ac => CMP-Neu5Gc (module M00955, complete in this genome)]
Step 1: UDP-N-acetyl-alpha-D-glucosamine => N-Acetyl-D-mannosamine. UDP-N-acetyl-alpha-D-glucosamine + H2O <=> N-Acetyl-D-mannosamine + UDP (R00414, EC 3.2.1.183). Catalysed by bifunctional UDP-N-acetylglucosamine 2-epimerase / N-acetylmannosamine kinase: GNE (104264212).
Step 2: N-Acetyl-D-mannosamine => N-Acetyl-D-mannosamine 6-phosphate. ATP + N-Acetyl-D-mannosamine <=> ADP + N-Acetyl-D-mannosamine 6-phosphate (R02705, EC 2.7.1.60). Catalysed by bifunctional UDP-N-acetylglucosamine 2-epimerase / N-acetylmannosamine kinase: GNE.
Step 3: N-Acetyl-D-mannosamine 6-phosphate => N-Acetylneuraminate 9-phosphate. N-Acetylneuraminate 9-phosphate + Orthophosphate <=> N-Acetyl-D-mannosamine 6-phosphate + Phosphoenolpyruvate + H2O (R04435, EC 2.5.1.56, 2.5.1.57). Catalysed by sialic acid synthase: NANS (104263825).
Step 4: N-Acetylneuraminate 9-phosphate => N-Acetylneuraminate. N-Acetylneuraminate 9-phosphate + H2O <=> N-Acetylneuraminate + Orthophosphate (R01805, EC 3.1.3.29). Catalysed by N-acylneuraminate-9-phosphatase: NANP (104256209).
Step 5: N-Acetylneuraminate <=> CMP-N-acetylneuraminate. CTP + N-Acetylneuraminate <=> Diphosphate + CMP-N-acetylneuraminate (R01117, EC 2.7.7.43). Catalysed by N-acylneuraminate/3-deoxy-D-glycero-D-galacto-nononate cytidylyltransferase: CMAS (104262592).
Step 6: CMP-N-acetylneuraminate <=> CMP-N-glycoloylneuraminate. Reaction R01115.

[UDP-GlcNAc biosynthesis, eukaryotes, Fru-6P => UDP-GlcNAc (module M00892, complete in this genome)]
Step 1: D-Fructose 6-phosphate => D-Glucosamine 6-phosphate. L-Glutamine + D-Fructose 6-phosphate <=> L-Glutamate + D-Glucosamine 6-phosphate (R00768, EC 2.6.1.16). Catalysed by glutamine---fructose-6-phosphate transaminase (isomerizing): GFPT2 (104250872), GFPT1 (104258267).
Step 2: D-Glucosamine 6-phosphate => N-Acetyl-D-glucosamine 6-phosphate. Acetyl-CoA + D-Glucosamine 6-phosphate <=> CoA + N-Acetyl-D-glucosamine 6-phosphate (R02058, EC 2.3.1.4). Catalysed by glucosamine-phosphate N-acetyltransferase: GNPNAT1 (104252068).
Step 3: N-Acetyl-D-glucosamine 6-phosphate <=> N-Acetyl-alpha-D-glucosamine 1-phosphate (R08193, EC 5.4.2.3). Catalysed by phosphoacetylglucosamine mutase: PGM3 (104251207).
Step 4: N-Acetyl-alpha-D-glucosamine 1-phosphate => UDP-N-acetyl-alpha-D-glucosamine. UTP + N-Acetyl-alpha-D-glucosamine 1-phosphate <=> Diphosphate + UDP-N-acetyl-alpha-D-glucosamine (R00416, EC 2.7.7.23). Catalysed by UDP-N-acetylglucosamine/UDP-N-acetylgalactosamine diphosphorylase: UAP1L1 (104251808), UAP1 (104258745).

[UDP-Glc biosynthesis, Glc => UDP-Glc (module M00549, complete in this genome)]
Step 1: alpha-D-Glucose => alpha-D-Glucose 6-phosphate. ATP + alpha-D-Glucose <=> ADP + alpha-D-Glucose 6-phosphate (R01786, EC 2.7.1.1). Catalysed by hexokinase: HK1 (104255278), 104259983, HKDC1 (104260732).
Step 2: alpha-D-Glucose 6-phosphate => D-Glucose 1-phosphate. D-Glucose 1-phosphate <=> alpha-D-Glucose 6-phosphate (R00959, EC 5.4.2.2). Catalysed by phosphoglucomutase: PGM1 (104256316).
Step 3: D-Glucose 1-phosphate => UDP-glucose. UTP + D-Glucose 1-phosphate <=> Diphosphate + UDP-glucose (R00289, EC 2.7.7.9). Catalysed by UTP--glucose-1-phosphate uridylyltransferase: UGP2 (104251585).

[GDP-Man biosynthesis, Man => GDP-Man (module M01015, complete in this genome)]
Step 1: D-Mannose => D-Mannose 6-phosphate. ATP + D-Mannose <=> ADP + D-Mannose 6-phosphate (R01326, EC 2.7.1.1). Catalysed by hexokinase: HK1, 104259983, HKDC1.
Step 2: D-Mannose 6-phosphate <=> D-Mannose 1-phosphate (R01818, EC 5.4.2.8). Catalysed by phosphomannomutase: PMM2 (104262846).
Step 3: D-Mannose 1-phosphate => GDP-mannose. GTP + D-Mannose 1-phosphate <=> Diphosphate + GDP-mannose (R00885, EC 2.7.7.13). Catalysed by mannose-1-phosphate guanylyltransferase: GMPPA (104260730).

[UDP-Xyl/L-Ara biosynthesis, UDP-Glc => UDP-Xyl => UDP-L-Ala (module M00997, partly present)]
Step 1: UDP-glucose => UDP-glucuronate. UDP-glucose + H2O + 2 NAD+ <=> UDP-glucuronate + 2 NADH + 2 H+ (R00286, EC 1.1.1.22). Catalysed by UDPglucose 6-dehydrogenase: UGDH (104250891).
Step 2: UDP-glucuronate => UDP-D-xylose. UDP-glucuronate <=> UDP-D-xylose + CO2 (R01384, EC 4.1.1.35). Catalysed by UDP-glucuronate decarboxylase: UXS1 (104251273).
Step 3: UDP-D-xylose <=> UDP-L-arabinose. Reaction R01473.

[Further reactions]
- dTDP-glucose => dTDP-4-oxo-6-deoxy-D-glucose. dTDP-glucose <=> dTDP-4-oxo-6-deoxy-D-glucose + H2O (R06513, EC 4.2.1.46). Catalysed by dTDP-glucose 4,6-dehydratase: TGDS (104261638).
- N-Acetyl-alpha-D-galactosamine 1-phosphate => UDP-N-acetyl-D-galactosamine. UTP + N-Acetyl-alpha-D-galactosamine 1-phosphate <=> Diphosphate + UDP-N-acetyl-D-galactosamine (R10183, EC 2.7.7.83). Catalysed by UDP-N-acetylglucosamine/UDP-N-acetylgalactosamine diphosphorylase: UAP1L1, UAP1.
- D-Mannose 6-phosphate => 3-Deoxy-D-glycero-D-galacto-non-2-ulopyranosonate 9-phosphate. Phosphoenolpyruvate + D-Mannose 6-phosphate + H2O <=> 3-Deoxy-D-glycero-D-galacto-non-2-ulopyranosonate 9-phosphate + Orthophosphate (R11439, EC 2.5.1.132). Catalysed by sialic acid synthase: NANS.
- 3-Deoxy-D-glycero-D-galacto-non-2-ulopyranosonate => CMP-3-deoxy-D-glycero-D-galacto-non-2-ulopyranosonate. CTP + 3-Deoxy-D-glycero-D-galacto-non-2-ulopyranosonate <=> Diphosphate + CMP-3-deoxy-D-glycero-D-galacto-non-2-ulopyranosonate (R11441, EC 2.7.7.92). Catalysed by N-acylneuraminate/3-deoxy-D-glycero-D-galacto-nononate cytidylyltransferase: CMAS.
- UDP-glucose <=> UDP-alpha-D-galactose (R00291, EC 5.1.3.2). Catalysed by UDP-glucose 4-epimerase: GALE (104264058).
- L-Fucose 1-phosphate => GDP-L-fucose. GTP + L-Fucose 1-phosphate <=> Diphosphate + GDP-L-fucose (R01951, EC 2.7.7.30). Catalysed by fucose-1-phosphate guanylyltransferase: FPGT (104255764).
- alpha-D-Glucose 6-phosphate <=> D-Fructose 6-phosphate (R13199, EC 5.3.1.9). Catalysed by glucose-6-phosphate isomerase: GPI (104250903).
- D-Fructose => D-Fructose 6-phosphate. ATP + D-Fructose <=> ADP + D-Fructose 6-phosphate (R00760, EC 2.7.1.1). Catalysed by hexokinase: HK1, 104259983, HKDC1.
- D-Glucosamine => D-Glucosamine 6-phosphate. ATP + D-Glucosamine <=> ADP + D-Glucosamine 6-phosphate (R01961, EC 2.7.1.1). Catalysed by hexokinase: HK1, 104259983, HKDC1.
- N-Acetyl-D-galactosamine => N-Acetyl-alpha-D-galactosamine 1-phosphate. N-Acetyl-D-galactosamine + ATP <=> N-Acetyl-alpha-D-galactosamine 1-phosphate + ADP (R08967, EC 2.7.1.157). Catalysed by N-acetylgalactosamine kinase: GALK2 (104257627).

[Modules complete in this genome]
- UDP-Glc biosynthesis, Glc => UDP-Glc (M00549)
- UDP-GlcNAc biosynthesis, eukaryotes, Fru-6P => UDP-GlcNAc (M00892)
- CMP-Neu5Ac/Neu5Gc biosynthesis, animals, UDP-GlcNAc => CMP-Neu5Ac => CMP-Neu5Gc (M00955)
- GDP-Man biosynthesis, Man => GDP-Man (M01015)
